Path2Models BMID000000140900: Steroid degradation
Organism: Hyphomicrobium denitrificans (strain ATCC 51888 / DSM 1869 / NCIB 11706 / TK 0415)
6 reactions.
The model assigns no subsystems; reactions are grouped by the KEGG pathway of their KEGG reaction, so a group may be only a fragment of its pathway. Arrows are two-way because the pipeline did not curate directions.

1. 4,5:9,10-diseco-3-hydroxy-5,9,17-trioxoandrosta-1(10),2-diene-4-oate hydrolase ( (2Z,4Z)-2-hydroxyhexa-2,4-dienoate-forming) (MNXR61251_i), EC 3.7.1.17
   H2O + 3-Hydroxy-5,9,17-trioxo-4,5:9,10-disecoandrosta-1(10),2-dien-4-oate ⇌ H(+) + 2-Hydroxy-cis-hex-2,4-dienoate + 9,17-dioxo-1,2,3,4,10,19-hexanorandrostan-5-oate  (intracellular)
   KEGG R09883

2. 3,4-Dihydroxy-9,10-secoandrosta-1,3,5(10)-triene-9,17-dione:oxygen 4,5-oxidoreductase (decyclizing) (MNXR56775_i), EC 1.13.11.25
   H(+) + 3-Hydroxy-5,9,17-trioxo-4,5:9,10-disecoandrosta-1(10),2-dien-4-oate ⇌ 3,4-dihydroxy-9,10-secoandrosta-1,3,5(10)-triene-9,17-dione + dioxygen  (intracellular)
   KEGG R04597

3. 3-hydroxy-9,10-secoandrosta-1,3,5(10)-triene-9,17-dione,FMNH2:oxygen oxidoreductase (MNXR61233_i), EC 1.14.14.12
   H(+) + H2O + 3,4-dihydroxy-9,10-secoandrosta-1,3,5(10)-triene-9,17-dione + flavin mononucleotide ⇌ FMNH2 + dioxygen + 3-hydroxy-9,10-secoandrosta-1,3,5(10)-triene-9,17-dione  (intracellular)
   KEGG R09819

4. R09885 (MNXR19078_i)
   3-hydroxy-9,10-secoandrosta-1,3,5(10)-triene-9,17-dione ⇌ 9alpha-hydroxyandrosta-1,4-diene-3,17-dione  (intracellular)
   KEGG R09885

5. androsta-1,4-diene-3,17-dione,NADH:oxygen oxidoreductase (9alpha-hydroxylating) (MNXR19062_i), EC 1.14.13.142
   H2O + 9alpha-hydroxyandrosta-1,4-diene-3,17-dione + NAD(+) ⇌ H(+) + NADH(2-) + androsta-1,4-diene-3,17-dione + dioxygen  (intracellular)
   KEGG R09860

6. androstenedione:acceptor Delta1-oxidoreductase (MNXR58216_i), EC 1.3.99.4
   androstenedione + an oxidized electron acceptor ⇌ AH2 + androsta-1,4-diene-3,17-dione  (intracellular)
   KEGG R09884